One subsystem of ARA (lmarmiesse/TIMViz), a genome-scale metabolic model of Arabidopsis thaliana: 6 reactions and 2 genes.

- CoA + ATP + indole-3-butyrate -> indole-3-butyryl-CoA + diphosphate + AMP in the cytosol. RXN-9808, no gene assigned.
- indole-3-butyryl-CoA -> indole-3-butenoyl-CoA in the cytosol. RXN-9809, encoded by IBR3.
- H2O + indole-3-butenoyl-CoA -> 3-hydroxy-indole-3-butyryl-CoA in the cytosol. RXN-9810, no gene assigned.
- 3-hydroxy-indole-3-butyryl-CoA -> 3-keto-indole-3-butyryl-CoA in the cytosol. RXN-9811, encoded by IBR1.
- CoA + 3-keto-indole-3-butyryl-CoA -> indole-3-acetyl-CoA + acetyl-CoA in the cytosol. RXN-9812, no gene assigned.
- H2O + indole-3-acetyl-CoA -> CoA + indole-3-acetate in the cytosol. RXN-9813, no gene assigned.

Genes: IBR3, IBR1

Subsystem: IAA biosynthesis VII